2702.181 (emmamglass/Gardnerella_Pangenome): Phenylalanine metabolism
Organism: Gardnerella vaginalis
9 reactions and 13 genes.
The model file names no subsystems; reactions are grouped by the subsystem or pathway that their identifiers have in BiGG, VMH, KEGG or MetaCyc, so a group may be only a fragment of its pathway.
Gene identifiers with a prefix, such as paf:PAM18_2040, appear to be sequence matches in KEGG and can belong to other species.

1. N-Benzoylglycine amidohydrolase (rxn01037_c), EC 3.5.1.32
   Hippurate + H2O <=> Benzoate + Glycine  (cytosol)
   Genes: paf:PAM18_2040

2. Phenylalanine Transaminase (rxn38254_c), EC 2.6.1.1, 2.6.1.5, 2.6.1.57
   Phenylpyruvate + L-Glutamate <=> L-Phenylalanine + 2-Oxoglutarate  (cytosol)
   Genes: gva:HMPREF0424_1220 or gva:HMPREF0424_0235

3. 2-phenylacetamide amidohydrolase (rxn32389_c), EC 3.5.1.4
   2-Phenylacetamide + H2O + H+ <=> NH3 + PACT  (cytosol)
   Genes: vei:Veis_0353 or lagg:B0E33_10030

4. Phenylacetate-Coa Ligase (rxn30045_c), EC 6.2.1.30
   PACT + ATP + CoA => PPi + AMP + 2 H+ + Phenylacetyl-CoA  (cytosol)
   Genes: dov:DSCO28_35770 or dba:Dbac_1405 or dwd:DSCW_47150 or dalk:DSCA_28400

5. Phenylacetyl-Coa:Oxygen Oxidoreductase (1,2-Epoxidizing) (rxn16679_c), EC 1.14.13.149
   NADPH + O2 + Phenylacetyl-CoA + H+ => NADP + 2-(1,2-Epoxy-1,2-dihydrophenyl)acetyl-CoA + H2O  (cytosol)
   Genes: azz:DEW08_02475

6. Acetaldehyde Dehydrogenase (Acetylating) (rxn32711_c), EC 1.2.1.10
   Acetaldehyde + NAD + CoA <=> NADH + Acetyl-CoA + H+  (cytosol)
   Genes: gva:HMPREF0424_0254

7. Phenylpyruvate keto-enol-isomerase (rxn01004_c), EC 5.3.2.1
   Phenylpyruvate <=> enol-Phenylpyruvate  (cytosol)
   Genes: sye:Syncc9902_1470

8. trans-Cinnamate,NADH:oxygen oxidoreductase (2,3-hydroxylating) (rxn04598_c), EC 1.14.12.19
   (E)-Cinnamate + NADH + O2 + H+ => cis-3-(3-Carboxyethenyl)-3,5-cyclohexadiene-1,2-diol + NAD  (cytosol)
   Genes: soh:D1869_14870

9. 3-phenylpropanoate,NADH:oxygen oxidoreductase (2,3-hydroxylating) (rxn04597_c), EC 1.14.12.19
   Phenylpropanoate + NADH + O2 + H+ => cis-3-(3-carboxyethyl)-3,5-cyclohexadiene-1,2-diol + NAD  (cytosol)
   Genes: soh:D1869_14870